One subsystem of AGORA2 Helicobacter pylori HP260Bi, a genome-scale metabolic model of Helicobacter pylori HP260Bi, version 2.01: 7 reactions and 8 genes.
Reactions are grouped by the subsystem they have in other AGORA2 strains.

reaction | equation | compartment | EC | gene rule | PMID
3, 4-Dihydroxyphenylethyleneglycol:NAD+ Oxidoreductase | 3,4-Dihydroxymandelaldehyde + H+ + NADH <=> 3,4-Dihydroxyphenylethyleneglycol + NAD+ | cytoplasm | 1.1.1.1 | HMPREF1452_RS10015 or HMPREF1452_RS09705 | -
Arogenate dehydrogenase (NAD+) | L-Arogenate + NAD+ <=> CO2 + NADH + L-tyrosine | cytoplasm | 1.3.1.43 | 1159080.3.817_24.peg | -
Tyrosine Transaminase | 2-Oxoglutarate + L-tyrosine <=> 3-(4-hydroxyphenyl)pyruvate + L-glutamate | cytoplasm | 2.6.1.1, 2.6.1.5, 2.6.1.57, 2.6.1.9 | 1159080.3.125_21.peg | -
3-Maleylpyruvate cis-trans-isomerase | Maleylpyruvate <=> 3-Fumarylpyruvate | cytoplasm | - | WP_025448024.1 | -
prephenate dehydrogenase | NAD+ + Prephenate => 3-(4-hydroxyphenyl)pyruvate + CO2 + NADH | cytoplasm | 1.3.1.12 | 1159080.3.817_24.peg | -
PrephenateNADP+ oxidoreductase(decarboxylating) | NADP+ + Prephenate => 3-(4-hydroxyphenyl)pyruvate + CO2 + NADPH | cytoplasm | 1.3.1.13 | HMPREF1452_RS09385 or WP_001953727.1 | -
ATP:[protein]-L-tyrosine O-phosphotransferase (receptor-type) | ATP + H+ + Protein tyrosine <=> Protein Tyrosine Phosphate + ADP | cytoplasm | - | WP_001168603.1 | -

Subsystem: Tyrosine metabolism